One subsystem of AGORA2 Clostridium clostridioforme 90A7, a genome-scale metabolic model of Clostridium clostridioforme 90A7, version 2.01: 4 reactions and 4 genes.

1. Choline-TMA lyase, EC 4.3.99.4
   Choline -> Acetaldehyde + trimethylamine  (cytosol)

2. Trimetaphosphate hydrolase
   H2O + Trimetaphosphate <-> H+ + triphosphate(5-)  (cytosol)
   Genes: WP_002589919.1

3. triphosphoribosyl-dephospho-CoA synthase
   ATP + Dephospho-CoA + H+ <-> Adenine + 2-(5-triphosphoribosyl)-3-dephospho-CoA  (cytosol)
   Genes: WP_002564356.1 or HMPREF1082_RS22135

4. Peptide-methionine thioredoxin-disulfide S-oxidoreductase
   H2O + Peptide-L-methionine + Oxidized thioredoxin <-> Peptide-L-methionine (R)-S-oxide + Reduced thioredoxin  (cytosol)
   Genes: HMPREF1082_RS21345

Subsystem: Others